One subsystem of iCBI665 (TrinhLab/ctherm-gem), a genome-scale metabolic model of an organism or community that the file does not name: 5 reactions and 6 genes.
The model file names no subsystems; reactions are grouped by the subsystem or pathway that their identifiers have in BiGG, VMH, KEGG or MetaCyc, so a group may be only a fragment of its pathway.

1. S malate hydro lyase fumarate forming, EC 4.2.1.2
   L Malate ⇌ Fumarate + H2O  (cytosol_0)
   Genes: CLO1313_RS03275_CDS_1 or CLO1313_RS03280_CDS_1

2. S malate NAD plus oxidoreductase, EC 1.1.1.299, 1.1.1.37
   L Malate + NAD ⇌ H plus + NADH + Oxaloacetate  (cytosol_0)
   Genes: CLO1313_RS09495_CDS_1

3. acetyl CoA oxaloacetate C acetyltransferase thioester hydrolysing, EC 2.3.3.1, 2.3.3.16, 2.3.3.3
   Acetyl CoA + H2O + Oxaloacetate → Citrate + CoA + H plus  (cytosol_0)
   Genes: CLO1313_RS02945_CDS_1

4. citrate hydroxymutase, EC 4.2.1.3
   Citrate ⇌ Isocitrate  (cytosol_0)
   Genes: CLO1313_RS03670_CDS_1

5. Isocitrate NADP plus oxidoreductase decarboxylating, EC 1.1.1.42
   Isocitrate + NADP → 2 Oxoglutarate + CO2 + NADPH  (cytosol_0)
   Genes: CLO1313_RS09840_CDS_1

Subsystem: Citric Acid Cycle